Cell Envelope Biosynthesis in Synechococcus elongatus PCC 7942 = FACHB-805
Subsystem of synechococcus_standard_minmedia (Robaina/cgem_galapagos), a genome-scale metabolic model of Synechococcus elongatus PCC 7942 = FACHB-805. It holds 56 reactions and 1 gene.
The model file names no subsystems; reactions are grouped by the subsystem or pathway that their identifiers have in BiGG, VMH, KEGG or MetaCyc, so a group may be only a fragment of its pathway.

reaction | equation | compartment | EC | gene rule | PMID
G1PACT: Glucosamine-1-phosphate N-acetyltransferase | Acetyl-CoA + alpha-D-Glucosamine 1-phosphate => N-Acetyl-alpha-D-glucosamine 1-phosphate + CoA + H+ | cytosol | 2.3.1.157, 2.3.1.4 | None | -
UAGDP: UDP-N-acetylglucosamine diphosphorylase | N-Acetyl-alpha-D-glucosamine 1-phosphate + H+ + UTP => Diphosphate + UDP-N-acetyl-D-glucosamine | cytosol | 2.7.7.23 | None | -
UAGCVT: UDP-N-acetylglucosamine 1-carboxyvinyltransferase | Phosphoenolpyruvate + UDP-N-acetyl-D-glucosamine => Orthophosphate + UDP-N-acetyl-3-(1-carboxyvinyl)-D-glucosamine | cytosol | 2.5.1.7 | None | -
UAPGR: UDP-N-acetylenolpyruvoylglucosamine reductase | H+ + NADPH + UDP-N-acetyl-3-(1-carboxyvinyl)-D-glucosamine <=> NADP+ + UDP-N-acetylmuramate | cytosol | 1.3.1.98 | None | -
UAMAS: UDP-N-acetylmuramoyl-L-alanine synthetase | L-Alanine + ATP + UDP-N-acetylmuramate => ADP + H+ + Orthophosphate + UDP-N-acetylmuramoyl-L-alanine | cytosol | 6.3.2.8 | None | -
UAMAGS: UDP-N-acetylmuramoyl-L-alanyl-D-glutamate synthetase | ATP + D-Glutamate + UDP-N-acetylmuramoyl-L-alanine => ADP + H+ + Orthophosphate + UDP-N-acetylmuramoyl-L-alanyl-D-glutamate | cytosol | 6.3.2.9 | None | -
UAAGDS: UDP-N-acetylmuramoyl-L-alanyl-D-glutamyl-meso-2,6-diaminopimelate synthetase | meso-2,6-Diaminoheptanedioate + ATP + UDP-N-acetylmuramoyl-L-alanyl-D-glutamate => ADP + H+ + Orthophosphate + UDP-N-acetylmuramoyl-L-alanyl-D-gamma-glutamyl-meso-2,6-diaminopimelate | cytosol | 6.3.2.13 | None | -
UGMDDS: UDP-N-acetylmuramoyl-L-alanyl-D-glutamyl-meso-2,6-diaminopimeloyl-D-alanyl-D-alanine synthetase | D-Alanyl-D-alanine + ATP + UDP-N-acetylmuramoyl-L-alanyl-D-gamma-glutamyl-meso-2,6-diaminopimelate => ADP + H+ + Orthophosphate + UDP-N-acetylmuramoyl-L-alanyl-D-glutamyl-6-carboxy-L-lysyl-D-alanyl-D-alanine | cytosol | 6.3.2.10 | None | -
PAPPT3: Phospho-N-acetylmuramoyl-pentapeptide-transferase (meso-2,6-diaminopimelate) | Undecaprenyl phosphate + UDP-N-acetylmuramoyl-L-alanyl-D-glutamyl-6-carboxy-L-lysyl-D-alanyl-D-alanine => Undecaprenyl-diphospho-N-acetylmuramoyl-L-alanyl-D-glutamyl-meso-2,6-diaminopimeloyl-D-alanyl-D-alanine + UMP | cytosol | 2.7.8.13 | None | -
UAGPT3: UDP-N-acetylglucosamine-N-acetylmuramyl-(pentapeptide)pyrophosphoryl-undecaprenol N-acetylglucosamine transferase | UDP-N-acetyl-D-glucosamine + Undecaprenyl-diphospho-N-acetylmuramoyl-L-alanyl-D-glutamyl-meso-2,6-diaminopimeloyl-D-alanyl-D-alanine => H+ + Undecaprenyl-diphospho-N-acetylmuramoyl-(N-acetylglucosamine)-L-ala-D-glu-meso-2,6-diaminopimeloyl-D-ala-D-ala + UDP | cytosol | 2.4.1.227 | None | -
UAG2E: UDP-N-acetylglucosamine 2-epimerase | UDP-N-acetyl-D-glucosamine <=> UDP-N-acetyl-D-mannosamine | cytosol | 5.1.3.14 | None | -
ACGAMT: UDP-N-acetylglucosamine:undecaprenylphosphate N-acetylglucosamine -1-phosphate transferase | UDP-N-acetyl-D-glucosamine + Undecaprenyl phosphate => UMP + Undecaprenyl diphospho N-acetyl-glucosamine | cytosol | - | None | -
ALAALAr: D-alanine-D-alanine ligase (reversible) | 2 D-Alanine + ATP => ADP + D-Alanyl-D-alanine + H+ + Orthophosphate | cytosol | 6.3.2.4 | None | -
G1PTT: Glucose-1-phosphate thymidylyltransferase | dTTP + D-Glucose 1-phosphate + H+ => dTDP-glucose + Diphosphate | cytosol | 2.7.7.24 | None | -
TDPGDH: DTDPglucose 4,6-dehydratase | dTDP-glucose => 4,6-Dideoxy-4-oxo-dTDP-D-glucose + H2O | cytosol | 4.2.1.46 | None | -
TDPDRE: DTDP-4-dehydrorhamnose 3,5-epimerase | 4,6-Dideoxy-4-oxo-dTDP-D-glucose => dTDP-4-dehydro-6-deoxy-L-mannose | cytosol | 5.1.3.13 | None or None | -
TDPDRR: DTDP-4-dehydrorhamnose reductase | dTDP-4-dehydro-6-deoxy-L-mannose + H+ + NADPH => dTDP-6-deoxy-L-mannose + NADP+ | cytosol | 1.1.1.133 | None | -
GALUi: UTP-glucose-1-phosphate uridylyltransferase (irreversible) | D-Glucose 1-phosphate + H+ + UTP <=> Diphosphate + UDP-glucose | cytosol | 2.7.7.64, 2.7.7.9 | None | -
UDPGD: UDPglucose 6-dehydrogenase | H2O + 2 NAD+ + UDP-glucose => 3 H+ + 2 NADH + UDP-D-glucuronate | cytosol | 1.1.1.22 | None | -
GF6PTA: Glutamine-fructose-6-phosphate transaminase | D-Fructose 6-phosphate + L-Glutamine <=> D-Glucosamine 6-phosphate + L-Glutamate | cytosol | 2.6.1.16 | None | -
PGAMT: Phosphoglucosamine mutase | alpha-D-Glucosamine 1-phosphate <=> D-Glucosamine 6-phosphate | cytosol | 5.4.2.10 | None | -
GLUR: Glutamate racemase | D-Glutamate <=> L-Glutamate | cytosol | 5.1.1.3 | None | -
G1PCTYT: D-glucose cytidylyltransferase | CTP + D-Glucose 1-phosphate + H+ => CDP-glucose + Diphosphate | cytosol | 2.7.7.33 | None | -
CDPGLC46DH: CDP glucose 4 6 dehydratase | CDP-glucose => CDP-4-dehydro-6-deoxy-D-glucose + H2O | cytosol | 4.2.1.45 | None | -
EAR40y: Enoyl-[acyl-carrier-protein] reductase (NADPH) (n-C4:0) | But-2-enoyl-[acyl-carrier protein] + H+ + NADPH => Butyryl-[acp] + NADP+ | cytosol | 2.3.1.86 | None | -
3OAS60: 3-oxoacyl-[acyl-carrier-protein] synthase (n-C6:0) | Butyryl-[acp] + H+ + Malonyl-[acyl-carrier protein] => 3-Oxohexanoyl-[acp] + Acyl-carrier protein + CO2 | cytosol | 2.3.1.86 | None | -
3OAR60: 3-oxoacyl-[acyl-carrier-protein] reductase (n-C6:0) | 3-Oxohexanoyl-[acp] + H+ + NADPH <=> (R)-3-Hydroxyhexanoyl-[acp] + NADP+ | cytosol | 1.1.1.100, 2.3.1.-, 2.3.1.85 | None | -
3HAD60: 3-hydroxyacyl-[acyl-carrier-protein] dehydratase (n-C6:0) | (R)-3-Hydroxyhexanoyl-[acp] <=> H2O + trans-Hex-2-enoyl-[acp] | cytosol | 2.3.1.-, 2.3.1.85, 2.3.1.86 | None | -
EAR60y: Enoyl-[acyl-carrier-protein] reductase (NADPH) (n-C6:0) | H+ + NADPH + trans-Hex-2-enoyl-[acp] => Hexanoyl-[acp] + NADP+ | cytosol | 2.3.1.86 | None | -
3OAS80: 3-oxoacyl-[acyl-carrier-protein] synthase (n-C8:0) | H+ + Hexanoyl-[acp] + Malonyl-[acyl-carrier protein] => 3-Oxooctanoyl-[acp] + Acyl-carrier protein + CO2 | cytosol | 2.3.1.86 | None | -
3OAR80: 3-oxoacyl-[acyl-carrier-protein] reductase (n-C8:0) | 3-Oxooctanoyl-[acp] + H+ + NADPH <=> (3R)-3-Hydroxyoctanoyl-[acyl-carrier protein] + NADP+ | cytosol | 1.1.1.100, 2.3.1.-, 2.3.1.85 | None | -
3HAD80: 3-hydroxyacyl-[acyl-carrier-protein] dehydratase (n-C8:0) | (3R)-3-Hydroxyoctanoyl-[acyl-carrier protein] <=> H2O + trans-Oct-2-enoyl-[acp] | cytosol | 2.3.1.-, 2.3.1.85, 2.3.1.86 | None | -
EAR80y: Enoyl-[acyl-carrier-protein] reductase (NADH) (n-C8:0) | H+ + NADPH + trans-Oct-2-enoyl-[acp] => NADP+ + Octanoyl-[acp] | cytosol | 2.3.1.86 | None | -
3OAS100: 3-oxoacyl-[acyl-carrier-protein] synthase (n-C10:0) | H+ + Malonyl-[acyl-carrier protein] + Octanoyl-[acp] => 3-Oxodecanoyl-[acp] + Acyl-carrier protein + CO2 | cytosol | 2.3.1.86 | None | -
3OAR100: 3-oxoacyl-[acyl-carrier-protein] reductase (n-C10:0) | 3-Oxodecanoyl-[acp] + H+ + NADPH <=> (3R)-3-Hydroxydecanoyl-[acyl-carrier protein] + NADP+ | cytosol | 1.1.1.100, 2.3.1.-, 2.3.1.85 | None | -
3HAD100: 3-hydroxyacyl-[acyl-carrier-protein] dehydratase (n-C10:0) | (3R)-3-Hydroxydecanoyl-[acyl-carrier protein] <=> H2O + trans-Dec-2-enoyl-[acp] | cytosol | 2.3.1.-, 2.3.1.85, 2.3.1.86 | None | -
EAR100y: Enoyl-[acyl-carrier-protein] reductase (NADPH) (n-C10:0) | H+ + NADPH + trans-Dec-2-enoyl-[acp] => Decanoyl-[acp] + NADP+ | cytosol | 2.3.1.86 | None | -
3OAS120: 3-oxoacyl-[acyl-carrier-protein] synthase (n-C12:0) | Decanoyl-[acp] + H+ + Malonyl-[acyl-carrier protein] => 3-Oxododecanoyl-[acp] + Acyl-carrier protein + CO2 | cytosol | 2.3.1.86 | None | -
3OAR120: 3-oxoacyl-[acyl-carrier-protein] reductase (n-C12:0) | 3-Oxododecanoyl-[acp] + H+ + NADPH <=> (R)-3-Hydroxydodecanoyl-[acp] + NADP+ | cytosol | 1.1.1.100, 2.3.1.-, 2.3.1.85 | None | -
3HAD120: 3-hydroxyacyl-[acyl-carrier-protein] dehydratase (n-C12:0) | (R)-3-Hydroxydodecanoyl-[acp] <=> H2O + trans-Dodec-2-enoyl-[acp] | cytosol | 2.3.1.-, 2.3.1.85, 2.3.1.86 | None | -
EAR120y: Enoyl-[acyl-carrier-protein] reductase (NADPH) (n-C12:0) | H+ + NADPH + trans-Dodec-2-enoyl-[acp] => Dodecanoyl-[acyl-carrier protein] + NADP+ | cytosol | 2.3.1.86 | None | -
3OAS140: 3-oxoacyl-[acyl-carrier-protein] synthase (n-C14:0) | Dodecanoyl-[acyl-carrier protein] + H+ + Malonyl-[acyl-carrier protein] => 3-Oxotetradecanoyl-[acp] + Acyl-carrier protein + CO2 | cytosol | 2.3.1.86 | None | -
3OAR140: 3-oxoacyl-[acyl-carrier-protein] reductase (n-C14:0) | 3-Oxotetradecanoyl-[acp] + H+ + NADPH <=> (3R)-3-Hydroxytetradecanoyl-[acyl-carrier protein] + NADP+ | cytosol | 1.1.1.100, 2.3.1.-, 2.3.1.85 | None | -
3HAD140: 3-hydroxyacyl-[acyl-carrier-protein] dehydratase (n-C14:0) | (3R)-3-Hydroxytetradecanoyl-[acyl-carrier protein] <=> H2O + trans-Tetradec-2-enoyl-[acp] | cytosol | 2.3.1.-, 2.3.1.85, 2.3.1.86 | None | -
EAR140y: Enoyl-[acyl-carrier-protein] reductase (NADPH) (n-C14:0) | H+ + NADPH + trans-Tetradec-2-enoyl-[acp] => Tetradecanoyl-[acp] + NADP+ | cytosol | 2.3.1.86 | None | -
3OAS160: 3-oxoacyl-[acyl-carrier-protein] synthase (n-C16:0) | H+ + Malonyl-[acyl-carrier protein] + Tetradecanoyl-[acp] => 3-Oxohexadecanoyl-[acp] + Acyl-carrier protein + CO2 | cytosol | 2.3.1.86 | None | -
3OAR160: 3-oxoacyl-[acyl-carrier-protein] reductase (n-C16:0) | 3-Oxohexadecanoyl-[acp] + H+ + NADPH <=> (3R)-3-Hydroxypalmitoyl-[acyl-carrier protein] + NADP+ | cytosol | 1.1.1.100, 2.3.1.-, 2.3.1.85 | None | -
3HAD160: 3-hydroxyacyl-[acyl-carrier-protein] dehydratase (n-C16:0) | (3R)-3-Hydroxypalmitoyl-[acyl-carrier protein] <=> H2O + trans-Hexadec-2-enoyl-[acp] | cytosol | 2.3.1.-, 2.3.1.85, 2.3.1.86 | None | -
EAR160y: Enoyl-[acyl-carrier-protein] reductase (NADPH) (n-C16:0) | H+ + NADPH + trans-Hexadec-2-enoyl-[acp] => NADP+ + (9Z)-Hexadecanoyl-[acp] | cytosol | 1.3.1.10 | None | -
3OAS180: 3-oxoacyl-[acyl-carrier-protein] synthase (n-C18:0) | H+ + Malonyl-[acyl-carrier protein] + (9Z)-Hexadecanoyl-[acp] => 3-Oxostearoyl-[acp] + Acyl-carrier protein + CO2 | cytosol | 2.3.1.41 | None | -
3OAR180: 3-oxoacyl-[acyl-carrier-protein] reductase (n-C18:0) | 3-Oxostearoyl-[acp] + H+ + NADPH <=> 3-Hydroxyoctadecanoyl-[acp] + NADP+ | cytosol | 1.1.1.100 | None | -
3HAD180: 3-hydroxyacyl-[acyl-carrier-protein] dehydratase (n-C18:0) | 3-Hydroxyoctadecanoyl-[acp] <=> H2O + (2E)-Octadecenoyl-[acp] | cytosol | 2.3.1.-, 4.2.1.-, 4.2.1.61 | None | -
EAR180y: Enoyl-[acyl-carrier-protein] reductase (NADPH) (n-C18:0) | H+ + NADPH + (2E)-Octadecenoyl-[acp] <=> NADP+ + Octadecanoyl-[acyl-carrier protein] | cytosol | 1.3.1.10 | None | -
AACPS6: Acyl-[acyl-carrier-protein] synthetase (n-C18:0) | Acyl-carrier protein + ATP + Octadecanoate (n-C18:0) => AMP + Octadecanoyl-[acyl-carrier protein] + Diphosphate | cytosol | 6.2.1.20 | None | -
GMAND: GDP-D-mannose dehydratase | GDP-mannose => GDP-4-dehydro-6-deoxy-D-mannose + H2O | cytosol | 4.2.1.47 | None | -
UDCPDP: Undecaprenyl-diphosphatase | H2O + di-trans,poly-cis-Undecaprenyl diphosphate => H+ + Orthophosphate + Undecaprenyl phosphate | cytosol | - | None | -